Pathway: Metabolic pathways - Phocoena sinus (vaquita) (part 12 of 15)
KEGG pathway psiu01100
Organism: Phocoena sinus (vaquita) (Eukaryotes > Animals > Mammals > Artiodactyla)
Projected from a reference pathway through KEGG orthologs, so not all of it need apply to this organism.

## Further reactions
* Lactosylceramide <=> Glucosylceramide. Lactosylceramide + H2O <=> Glucosylceramide + D-Galactose (R03355, EC 3.2.1.23). Catalysed by beta-galactosidase: GLB1.
* Lactosylceramide <=> GA2. UDP-N-acetyl-D-galactosamine + Lactosylceramide <=> UDP + GA2 (R05938, EC 2.4.1.92). Catalysed by (N-Acetylneuraminyl)-galactosylglucosylceramide N-acetylgalactosaminyltransferase: B4GALNT1.
* GA2 <=> Asialo-GM1. UDP-D-galactose + GA2 <=> UDP + Asialo-GM1 (R05956, EC 2.4.1.62). Catalysed by ganglioside galactosyltransferase: B3GALT4.
* Asialo-GM1 <=> GM1b. CMP-N-acetylneuraminate + Asialo-GM1 <=> CMP + GM1b (R05957, EC 2.4.3.2). Catalysed by beta-galactoside alpha-2,3-sialyltransferase (sialyltransferase 4A): ST3GAL1; beta-galactoside alpha-2,3-sialyltransferase (sialyltransferase 4B): ST3GAL2.
* GM1b <=> GD1c. CMP-N-acetylneuraminate + GM1b <=> CMP + GD1c (R05958). Catalysed by alpha-N-acetyl-neuraminate alpha-2,8-sialyltransferase (sialyltransferase 8E): ST8SIA5.
* Lactosylceramide <=> Lactosylceramide sulfate. 3'-Phosphoadenylyl sulfate + Lactosylceramide <=> Adenosine 3',5'-bisphosphate + Lactosylceramide sulfate (R12960, EC 2.8.2.11). Catalysed by galactosylceramide sulfotransferase: GAL3ST1.
* Lactosylceramide sulfate <=> Gangliotriaosylceramide-II3 sulfate. UDP-N-acetyl-D-galactosamine + Lactosylceramide sulfate <=> UDP + Gangliotriaosylceramide-II3 sulfate (R12962, EC 2.4.1.92). Catalysed by (N-Acetylneuraminyl)-galactosylglucosylceramide N-acetylgalactosaminyltransferase: B4GALNT1.
* Lactosylceramide sulfate <=> Gangliotriaosylceramide-II3 sulfate. Gangliotriaosylceramide-II3 sulfate + H2O <=> Lactosylceramide sulfate + N-Acetyl-D-galactosamine (R12963, EC 3.2.1.52). Catalysed by hexosaminidase: HEXA, HEXB.
* Lactosylceramide <=> Lactosylceramide sulfate. Lactosylceramide sulfate + H2O <=> Lactosylceramide + Sulfate (R12961, EC 3.1.6.8). Catalysed by arylsulfatase A: ARSA.
* Glutathione <=> Cys-Gly. Glutathione + H2O <=> Cys-Gly + L-Glutamate (R00494, EC 3.4.19.13). Catalysed by gamma-glutamyltranspeptidase / glutathione hydrolase: GGT7 (116740956), GGT6 (116746231); gamma-glutamyltranspeptidase / glutathione hydrolase / leukotriene-C4 hydrolase: GGT1 (116764943), GGT5 (116765142).
* Cys-Gly <=> Glycine + L-Cysteine. Cys-Gly + H2O <=> L-Cysteine + Glycine (R00899, EC 3.4.11.1, 3.4.11.2). Catalysed by aminopeptidase N: ANPEP (116749663); cytosol aminopeptidase: LAP3 (116754284).
* Glutathione <=> (5-L-Glutamyl)-L-amino acid. Glutathione + L-Amino acid <=> Cys-Gly + (5-L-Glutamyl)-L-amino acid (R01262, EC 2.3.2.2). Catalysed by gamma-glutamyltranspeptidase / glutathione hydrolase: GGT7, GGT6; gamma-glutamyltranspeptidase / glutathione hydrolase / leukotriene-C4 hydrolase: GGT1, GGT5.
* (5-L-Glutamyl)-L-amino acid <=> 5-Oxoproline. (5-L-Glutamyl)-L-amino acid <=> 5-Oxoproline + L-Amino acid (R03749, EC 4.3.2.9). Catalysed by gamma-glutamylcyclotransferase: GGCT.
* Glutathione <=> R-S-Glutathione. RX + Glutathione <=> Halide + R-S-Glutathione (R03522, EC 2.5.1.18). Catalysed by glutathione S-transferase: 116738854, 116739320, GSTO1 (116741717), 116741718, MGST3 (116742587), MGST2 (116754002), GSTM3 (116757815), MGST1 (116760750), GSTA4 (116761811), 116762838; prostaglandin-H2 D-isomerase / glutathione transferase: HPGDS (116754407); glutathione S-transferase kappa 1: GSTK1 (116759785); glutathione S-transferase P: GSTP1 (116758573), 116758576; glutathione transferase: LANCL1 (116756982).
* R-S-Glutathione <=> R-S-Cysteinylglycine. R-S-Glutathione + H2O <=> R-S-Cysteinylglycine + L-Glutamate (R03916, EC 2.3.2.2). Catalysed by gamma-glutamyltranspeptidase / glutathione hydrolase: GGT7, GGT6; gamma-glutamyltranspeptidase / glutathione hydrolase / leukotriene-C4 hydrolase: GGT1, GGT5.
* R-S-Cysteinylglycine <=> S-Substituted L-cysteine. R-S-Cysteinylglycine + H2O <=> S-Substituted L-cysteine + Glycine (R04951, EC 3.4.11.1, 3.4.11.2). Catalysed by aminopeptidase N: ANPEP; cytosol aminopeptidase: LAP3.
* S-Substituted L-cysteine <=> S-Substituted N-acetyl-L-cysteine. Acetyl-CoA + S-Substituted L-cysteine <=> CoA + S-Substituted N-acetyl-L-cysteine (R04950, EC 2.3.1.80). Catalysed by N-acetyltransferase 8: NAT8 (116764085).
* Glutathione disulfide <=> Glutathione. 2 Glutathione + NADP+ <=> Glutathione disulfide + NADPH + H+ (R00115, EC 1.8.1.7). Catalysed by glutathione reductase (NADPH): GSR (116746715).
* Glutathione <=> 5-Oxoproline + Cys-Gly. Glutathione <=> Cys-Gly + 5-Oxoproline (R11861, EC 4.3.2.7). Catalysed by glutathione-specific gamma-glutamylcyclotransferase: 116745392, CHAC1 (116748504), CHAC2 (116763917).
* Glutathione disulfide <=> Glutathione. Hydrogen peroxide + 2 Glutathione <=> Glutathione disulfide + 2 H2O (R00274, EC 1.11.1.9). Catalysed by glutathione peroxidase: 116742931, GPX7 (116744156), GPX2 (116749057), GPX3 (116750813), GPX8 (116752116), GPX6 (116762393), GPX1 (116762802).
* Glutathione disulfide <=> Glutathione. Insulin + 2 Glutathione <=> Reduced insulin + Glutathione disulfide (R02824, EC 1.8.4.2). Catalysed by protein-disulfide reductase (glutathione): TXNDC12 (116764524).
* Glutathione disulfide <=> Glutathione. Lipid hydroperoxide + 2 Glutathione <=> Lipid + Glutathione disulfide + 2 H2O (R03167, EC 1.11.1.12). Catalysed by phospholipid-hydroperoxide glutathione peroxidase: GPX4 (116750457).
* Glutathione disulfide <=> Glutathione. Protein dithiol + Glutathione disulfide <=> Protein disulfide + 2 Glutathione (R03915, EC 1.8.4.2). Catalysed by protein-disulfide reductase (glutathione): TXNDC12.
* Glutathione disulfide <=> Glutathione. 2 Glutathione + ROOH <=> Glutathione disulfide + H2O + ROH (R12578, EC 1.11.1.27). Catalysed by peroxiredoxin 6: 116754429, PRDX6.
* Lc4Cer <=> 3'-isoLM1. CMP-N-acetylneuraminate + Lc4Cer <=> CMP + 3'-isoLM1 (R06153, EC 2.4.3.6). Catalysed by N-acetyllactosaminide alpha-2,3-sialyltransferase (sialyltransferase 6): ST3GAL3 (116754509); beta-galactoside alpha-2,3-sialyltransferase (sialyltransferase 4C): ST3GAL4 (116757489).
* Lc4Cer <=> IV2Fuc-Lc4Cer. GDP-L-fucose + Lc4Cer <=> GDP + IV2Fuc-Lc4Cer (R06156, EC 2.4.1.69). Catalysed by galactoside 2-L-fucosyltransferase 1/2: 116744079, FUT1 (116744335), FUT2 (116744531).
* Lc4Cer <=> (Gal)3 (Glc)1 (GlcNAc)1 (Cer)1. UDP-D-galactose + Lc4Cer <=> UDP + G00038 (R06169, EC 2.4.1.87). Catalysed by N-acetyllactosaminide 3-alpha-galactosyltransferase: 116755327.
* (Gal)3 (Glc)1 (GlcNAc)1 (Cer)1 <=> Type IB glycolipid. GDP-L-fucose + G00038 <=> GDP + Type IB glycolipid (R06170, EC 2.4.1.69). Catalysed by galactoside 2-L-fucosyltransferase 1/2: 116744079, FUT1, FUT2.
* Paragloboside <=> nLc5Cer. UDP-N-acetyl-D-glucosamine + Paragloboside <=> UDP + nLc5Cer (R05975, EC 2.4.1.149). Catalysed by N-acetyllactosaminide beta-1,3-N-acetylglucosaminyltransferase: B3GNT2 (116764218); beta-1,3-N-acetylglucosaminyltransferase 3: B3GNT3 (116750777); beta-1,3-N-acetylglucosaminyltransferase 4: B3GNT4 (116739044).
* nLc5Cer <=> nLc6Cer. UDP-D-galactose + nLc5Cer <=> UDP + nLc6Cer (R06033, EC 2.4.1.-). Catalysed by beta-1,4-galactosyltransferase 1: B4GALT1; beta-1,4-galactosyltransferase 3: B4GALT3; beta-1,4-galactosyltransferase 4: B4GALT4.
* nLc6Cer <=> (Gal)3 (Glc)1 (GlcNAc)3 (Cer)1. UDP-N-acetyl-D-glucosamine + nLc6Cer <=> UDP + G00077 (R06189, EC 2.4.1.150). Catalysed by N-acetyllactosaminide beta-1,6-N-acetylglucosaminyltransferase: GCNT2 (116761802), 116761803.
* Paragloboside <=> IV3Gala-nLc4-Cer. UDP-D-galactose + Paragloboside <=> UDP + IV3Gala-nLc4-Cer (R05978, EC 2.4.1.87). Catalysed by N-acetyllactosaminide 3-alpha-galactosyltransferase: 116755327.
* IV3Gala-nLc4-Cer <=> Type II B antigen. GDP-L-fucose + IV3Gala-nLc4-Cer <=> GDP + Type II B antigen (R06027, EC 2.4.1.-). Catalysed by galactoside 2-L-fucosyltransferase 1/2: 116744079, FUT1, FUT2.
* Paragloboside <=> IV2Fuc-nLc4Cer. GDP-L-fucose + Paragloboside <=> GDP + IV2Fuc-nLc4Cer (R06024, EC 2.4.1.69). Catalysed by galactoside 2-L-fucosyltransferase 1/2: 116744079, FUT1, FUT2.
* IV2Fuc-nLc4Cer <=> III3,IV2Fuc-nLc4Cer. GDP-L-fucose + IV2Fuc-nLc4Cer <=> GDP + III3,IV2Fuc-nLc4Cer (R06095, EC 2.4.1.152, 2.4.1.-). Catalysed by 4-galactosyl-N-acetylglucosaminide 3-alpha-L-fucosyltransferase: FUT9 (116763692); galactoside alpha-1,3-fucosyltransferase 4: FUT4 (116758656).
* Paragloboside <=> III3Fuc-nLc4Cer. GDP-L-fucose + Paragloboside <=> GDP + III3Fuc-nLc4Cer (R06025, EC 2.4.1.152, 2.4.1.-). Catalysed by 4-galactosyl-N-acetylglucosaminide 3-alpha-L-fucosyltransferase: FUT9; galactoside alpha-1,3-fucosyltransferase 4: FUT4.
* Paragloboside <=> IV4Gala-nLc4-Cer. UDP-D-galactose + Paragloboside <=> UDP + IV4Gala-nLc4-Cer (R11375, EC 2.4.1.228). Catalysed by lactosylceramide 4-alpha-galactosyltransferase: A4GALT.
* Paragloboside <=> PX2. UDP-N-acetyl-D-galactosamine + Paragloboside <=> UDP + PX2 (R11378, EC 2.4.1.79). Catalysed by galactosylgalactosylglucosylceramide beta-D-acetylgalactosaminyltransferase: B3GALNT1.
* Dolichyl diphosphate <=> Dolichyl phosphate. Dolichyl diphosphate + H2O <=> Dolichyl phosphate + Orthophosphate (R01004, EC 3.6.1.43). Catalysed by dolichyldiphosphatase: DOLPP1 (116756076).
* Peptide <=> L-Proline. Peptide + H2O <=> L-Proline + Peptide (R00135, EC 3.4.11.5). Catalysed by cytosol aminopeptidase: LAP3.
* Pyridoxal <=> Pyridoxal phosphate. Pyridoxal phosphate + H2O <=> Pyridoxal + Orthophosphate (R00173, EC 3.1.3.74). Catalysed by pyridoxal phosphate phosphatase PHOSPHO2: PHOSPHO2.
* P1,P3-Bis(5'-adenosyl) triphosphate <=> ADP. P1,P3-Bis(5'-adenosyl) triphosphate + H2O <=> ADP + AMP (R00187, EC 3.6.1.29). Catalysed by bis(5'-adenosyl)-triphosphatase: FHIT (116762496); ectonucleotide pyrophosphatase/phosphodiesterase family member 4: ENPP4 (116761629).
* 4-Hydroxy-2-oxoglutarate <=> Glyoxylate. 4-Hydroxy-2-oxoglutarate <=> Pyruvate + Glyoxylate (R00470, EC 4.1.3.16). Catalysed by 4-hydroxy-2-oxoglutarate aldolase: HOGA1.
* L-Asparagine <=> L-Aspartate. L-Asparagine + H2O <=> L-Aspartate + Ammonia (R00485, EC 3.5.1.1). Catalysed by L-asparaginase / beta-aspartyl-peptidase: ASRGL1 (116758252).
* L-Asparagine <=> L-Aspartate. ATP + L-Aspartate + L-Glutamine + H2O <=> AMP + Diphosphate + L-Asparagine + L-Glutamate (R00578, EC 6.3.5.4). Catalysed by asparagine synthase (glutamine-hydrolysing): ASNS (116759363).
* ITP <=> IDP. ITP + H2O <=> IDP + Orthophosphate (R00719, EC 3.6.1.5). Catalysed by apyrase: ENTPD1, ENTPD8, ENTPD3.
* IDP <=> IMP. IDP + H2O <=> IMP + Orthophosphate (R00961, EC 3.6.1.5, 3.6.1.6, 3.6.1.64). Catalysed by apyrase: ENTPD1, ENTPD8, ENTPD3; ectonucleoside triphosphate diphosphohydrolase 5/6: ENTPD6, ENTPD5; soluble calcium-activated nucleotidase 1: CANT1; ectonucleoside triphosphate diphosphohydrolase 4: ENTPD4; U8 snoRNA-decapping enzyme: NUDT16 (116752825).
* ITP <=> IMP. ITP + H2O <=> IMP + Diphosphate (R00720, EC 3.6.1.66). Catalysed by XTP/dITP diphosphohydrolase: ITPA.
* ITP <=> IDP. ATP + IDP <=> ADP + ITP (R00722, EC 2.7.4.6). Catalysed by nucleoside-diphosphate kinase: NME4, NME3, NME2, 116745719, NME7, NME6; adenylate/nucleoside-diphosphate kinase: AK9.
* Ethanol <=> Acetaldehyde. Ethanol + NADP+ <=> Acetaldehyde + NADPH + H+ (R00746, EC 1.1.1.2). Catalysed by alcohol dehydrogenase (NADP+): AKR1A1.
* Ethanol <=> Acetaldehyde. Ethanol + NAD+ <=> Acetaldehyde + NADH + H+ (R00754, EC 1.1.1.1). Catalysed by S-(hydroxymethyl)glutathione dehydrogenase / alcohol dehydrogenase: ADH5, 116759242; alcohol dehydrogenase 1/7: 116754009, ADH1C; alcohol dehydrogenase 4: ADH4.
* D-Sorbitol <=> D-Fructose. D-Sorbitol + NAD+ <=> D-Fructose + NADH + H+ (R00875, EC 1.1.1.14). Catalysed by L-iditol 2-dehydrogenase: SORD.
* beta-Alanyl-L-arginine <=> beta-Alanine. ATP + L-Arginine + beta-Alanine <=> ADP + Orthophosphate + beta-Alanyl-L-arginine (R00912, EC 6.3.2.11). Catalysed by carnosine synthase: RPS6KB2.
* P1,P4-Bis(5'-uridyl) tetraphosphate <=> UTP. P1,P4-Bis(5'-uridyl) tetraphosphate + H2O <=> UTP + UMP (R00969, EC 3.6.1.17). Catalysed by bis(5'-nucleosidyl)-tetraphosphatase: NUDT2.
* Dolichyl phosphate D-mannose <=> GDP-mannose + Dolichyl phosphate. GDP-mannose + Dolichyl phosphate <=> GDP + Dolichyl phosphate D-mannose (R01009, EC 2.4.1.83). Catalysed by dolichol-phosphate mannosyltransferase: DPM1 (116740739); dolichol phosphate-mannose biosynthesis regulatory protein: DPM2; dolichol-phosphate mannosyltransferase subunit 3: DPM3 (116738718).
* D-Ribose <=> D-Ribose 5-phosphate. ATP + D-Ribose <=> ADP + D-Ribose 5-phosphate (R01051, EC 2.7.1.15). Catalysed by ribokinase: RBKS (116764317).
* ADP-ribose <=> D-Ribose 5-phosphate. ADP-ribose + H2O <=> AMP + D-Ribose 5-phosphate (R01054, EC 3.6.1.13, 3.6.1.53). Catalysed by manganese-dependent ADP-ribose/CDP-alcohol diphosphatase: ADPRM (116745527); ADP-ribose diphosphatase / 8-oxo-dGDP phosphatase / ADP-D-ribose pyrophosphorylase: NUDT5 (116749766); ADP-ribose diphosphatase: NUDT9 (116754207).
* Histamine <=> L-Histidine. L-Histidine <=> Histamine + CO2 (R01167, EC 4.1.1.22). Catalysed by histidine decarboxylase: HDC (116749973).
* P1,P4-Bis(5'-guanosyl) tetraphosphate <=> GTP. P1,P4-Bis(5'-guanosyl) tetraphosphate + H2O <=> GTP + GMP (R01232, EC 3.6.1.17). Catalysed by bis(5'-nucleosidyl)-tetraphosphatase: NUDT2.
* 2-Oxosuccinamate <=> Oxaloacetate. 2-Oxosuccinamate + H2O <=> Oxaloacetate + Ammonia (R00348, EC 3.5.1.3). Catalysed by omega-amidase: NIT2.
* Acyl-[acyl-carrier protein] <=> trans-2,3-Dehydroacyl-[acyl-carrier protein]. Acyl-[acyl-carrier protein] + NADP+ <=> trans-2,3-Dehydroacyl-[acyl-carrier protein] + NADPH + H+ (R01404, EC 1.3.1.-). Catalysed by fatty acid synthase, animal type: FASN; mitochondrial enoyl-[acyl-carrier protein] reductase / trans-2-enoyl-CoA reductase: MECR.
* D-Xylose <=> Xylitol. Xylitol + NADP+ <=> D-Xylose + NADPH + H+ (R01431, EC 1.1.1.21). Catalysed by aldehyde reductase: 116759121, 116759585.
* Cob(I)alamin <=> Cobamide coenzyme. ATP + Cob(I)alamin <=> Triphosphate + Cobamide coenzyme (R01492, EC 2.5.1.17). Catalysed by cob(I)alamin adenosyltransferase: MMAB.
* Deoxycytidine <=> dCMP. dCMP + H2O <=> Deoxycytidine + Orthophosphate (R01664, EC 3.1.3.5, 3.1.3.89). Catalysed by 5'-nucleotidase: NT5C2, NT5C, NT5M, NT5C1A, NT5DC4, NT5C1B; 5'-deoxynucleotidase: HDDC2; 5'-nucleotidase: NT5E.
* Deoxycytidine <=> dCMP. ATP + Deoxycytidine <=> ADP + dCMP (R01666, EC 2.7.1.74). Catalysed by deoxycitidine/deoxyadenosine/deoxyguanosine kinase: DCK.
* Butanoic acid <=> Butanoyl-CoA. ATP + Butanoic acid + CoA <=> AMP + Diphosphate + Butanoyl-CoA (R01176, EC 6.2.1.2). Catalysed by medium-chain acyl-CoA synthetase: ACSM3 (116740087), 116740477; medium-chain acyl-CoA ligase / lipoate-activating enzyme: 116739913, 116739914.
* Pyridoxal <=> 4-Pyridoxate. Pyridoxal + Oxygen + H2O <=> 4-Pyridoxate + Hydrogen peroxide (R01709, EC 1.2.3.1). Catalysed by aldehyde oxidase: 116757111.
* Pyridoxal <=> Pyridoxamine. Pyridoxamine + H2O + Oxygen <=> Pyridoxal + Ammonia + Hydrogen peroxide (R01710, EC 1.4.3.5). Catalysed by pyridoxamine 5'-phosphate oxidase: PNPO.
* Pyridoxal <=> Pyridoxine. Pyridoxine + Oxygen <=> Pyridoxal + Hydrogen peroxide (R01711, EC 1.4.3.5). Catalysed by pyridoxamine 5'-phosphate oxidase: PNPO.
* (R)-S-Lactoylglutathione <=> (R)-Lactate. (R)-S-Lactoylglutathione + H2O <=> Glutathione + (R)-Lactate (R01736, EC 3.1.2.6). Catalysed by hydroxyacylglutathione hydrolase: HAGH (116739743).
* D-Sorbitol <=> alpha-D-Glucose. D-Sorbitol + NADP+ <=> alpha-D-Glucose + NADPH + H+ (R01787, EC 1.1.1.21). Catalysed by aldehyde reductase: 116759121, 116759585.
* Sedoheptulose <=> Sedoheptulose 7-phosphate. ATP + Sedoheptulose <=> ADP + Sedoheptulose 7-phosphate (R01844, EC 2.7.1.14). Catalysed by sedoheptulokinase: SHPK (116746242).
* D-Glucosamine <=> D-Glucosamine 6-phosphate. ATP + D-Glucosamine <=> ADP + D-Glucosamine 6-phosphate (R01961, EC 2.7.1.1). Catalysed by hexokinase: HK1, HKDC1, HK3, HK2.
* Histamine <=> Imidazole-4-acetaldehyde. Histamine + Oxygen + H2O <=> Imidazole-4-acetaldehyde + Ammonia + Hydrogen peroxide (R02150, EC 1.4.3.22). Catalysed by diamine oxidase: AOC1.
* Imidazole-4-acetaldehyde <=> Imidazole-4-acetate. Imidazole-4-acetaldehyde + NAD+ + H2O <=> Imidazole-4-acetate + NADH + H+ (R04065, EC 1.2.1.3). Catalysed by aldehyde dehydrogenase (NAD+): ALDH2, ALDH3A2, ALDH1B1; aldehyde dehydrogenase family 9 member A1: ALDH9A1; aldehyde dehydrogenase family 7 member A1: ALDH7A1.
* Histamine <=> N-Methylhistamine. S-Adenosyl-L-methionine + Histamine <=> S-Adenosyl-L-homocysteine + N-Methylhistamine (R02155, EC 2.1.1.8). Catalysed by histamine N-methyltransferase: HNMT (116756298), 116760948.
* N-Methylhistamine <=> Methylimidazole acetaldehyde. N-Methylhistamine + H2O + Oxygen <=> Methylimidazole acetaldehyde + Ammonia + Hydrogen peroxide (R04674, EC 1.4.3.22, 1.4.3.4). Catalysed by monoamine oxidase: MAOB, MAOA; diamine oxidase: AOC1.
* Methylimidazole acetaldehyde <=> Methylimidazoleacetic acid. Methylimidazole acetaldehyde + NAD+ + H2O <=> Methylimidazoleacetic acid + NADH + H+ (R04996, EC 1.2.1.5). Catalysed by aldehyde dehydrogenase (NAD(P)+): ALDH3A1, 116757350, ALDH3B1.
* 5alpha-Pregnane-3,20-dione <=> Progesterone. 5alpha-Pregnane-3,20-dione + NADP+ <=> Progesterone + NADPH + H+ (R02208, EC 1.3.1.22). Catalysed by 3-oxo-5-alpha-steroid 4-dehydrogenase 1: SRD5A1; 3-oxo-5-alpha-steroid 4-dehydrogenase 2: SRD5A2; 3-oxo-5-alpha-steroid 4-dehydrogenase 3 / polyprenol reductase: 116749364, SRD5A3.
* Prostaglandin H2 <=> Prostaglandin G2. Prostaglandin H2 + Acceptor + H2O <=> Prostaglandin G2 + Reduced acceptor (R00073, EC 1.14.99.1). Catalysed by prostaglandin-endoperoxide synthase 1: PTGS1 (116755244); prostaglandin-endoperoxide synthase 2: PTGS2 (116759534).
* Prostaglandin G2 <=> Arachidonate. Arachidonate + 2 Oxygen <=> Prostaglandin G2 (R01590, EC 1.14.99.1). Catalysed by prostaglandin-endoperoxide synthase 1: PTGS1; prostaglandin-endoperoxide synthase 2: PTGS2.
* Arachidonate <=> Phosphatidylcholine. Phosphatidylcholine + H2O <=> 1-Acyl-sn-glycero-3-phosphocholine + Arachidonate (R01317, EC 3.1.1.4). Catalysed by secretory phospholipase A2: PLA2G1B, PLA2G3, 116739588, PLA2G2D, PLA2G5, PLA2G12B, PLA2G2F, PLA2G2C, PLA2G12A; phospholipase B1, membrane-associated: PLB1; cytosolic phospholipase A2: 116747819, PLA2G4D, PLA2G4E, PLA2G4F, PLA2G4A; calcium-independent phospholipase A2: PLA2G6; HRAS-like suppressor 3: 116758041.
* Arachidonate <=> 12(S)-HPETE. Arachidonate + Oxygen <=> 12(S)-HPETE (R01596, EC 1.13.11.31). Catalysed by arachidonate 12-lipoxygenase: ALOX12 (116745598).
* Arachidonate <=> 14,15-EET. Arachidonate + Oxygen + NADPH + H+ <=> 14,15-EET + NADP+ + H2O (R07048, EC 1.14.14.1). Catalysed by cytochrome P450 family 2 subfamily C: 116741310, 116741704; cytochrome P450 family 2 subfamily J: 116764420.
* Arachidonate <=> 11,12-EET. Arachidonate + Oxygen + NADPH + H+ <=> 11,12-EET + NADP+ + H2O (R07050, EC 1.14.14.1). Catalysed by cytochrome P450 family 2 subfamily C: 116741310, 116741704; cytochrome P450 family 2 subfamily J: 116764420; long-chain fatty acid omega-monooxygenase: 116752311, 116752331, 116752345, 116756601.
* Arachidonate <=> 8,9-EET. Arachidonate + Oxygen + NADPH + H+ <=> 8,9-EET + NADP+ + H2O (R07051, EC 1.14.14.1). Catalysed by cytochrome P450 family 2 subfamily C: 116741310, 116741704; cytochrome P450 family 2 subfamily J: 116764420.
* Arachidonate <=> 5,6-EET. Arachidonate + Oxygen + NADPH + H+ <=> 5,6-EET + NADP+ + H2O (R07052, EC 1.14.14.1). Catalysed by cytochrome P450 family 2 subfamily C: 116741310, 116741704; cytochrome P450 family 2 subfamily J: 116764420.
* Arachidonate <=> 8(S)-HPETE. Arachidonate + Oxygen <=> 8(S)-HPETE (R07053, EC 1.13.11.-). Catalysed by arachidonate 15-lipoxygenase (second type) / 8-lipoxygenase (S-type): ALOX15B (116745711).
* Prostaglandin H2 <=> Prostaglandin I2 (R02267, EC 5.3.99.4). Catalysed by prostacyclin synthase: PTGIS (116739916), 116761081.
* Prostaglandin D2 <=> Prostaglandin H2. Prostaglandin H2 <=> Prostaglandin D2 (R02266, EC 5.3.99.2). Catalysed by prostaglandin-H2 D-isomerase: PTGDS (116755645); prostaglandin-H2 D-isomerase / glutathione transferase: HPGDS.
* Thromboxane A2 <=> Prostaglandin H2. Prostaglandin H2 <=> Thromboxane A2 (R02268, EC 5.3.99.5). Catalysed by thromboxane-A synthase: TBXAS1 (116759004).
* Nicotinamide-beta-riboside <=> Nicotinamide. Nicotinamide-beta-riboside + Orthophosphate <=> Nicotinamide + alpha-D-Ribose 1-phosphate (R02294, EC 2.4.2.1). Catalysed by purine-nucleoside phosphorylase: PNP.
* Nicotinamide-beta-riboside <=> Nicotinamide D-ribonucleotide. Nicotinamide D-ribonucleotide + H2O <=> Nicotinamide-beta-riboside + Orthophosphate (R02323, EC 3.1.3.5). Catalysed by 5'-nucleotidase: NT5C2, NT5C, NT5M, NT5C1A, NT5DC4, NT5C1B; 5'-nucleotidase: NT5E.
* Nicotinamide D-ribonucleotide <=> NAD+. NAD+ + H2O <=> AMP + Nicotinamide D-ribonucleotide (R00103, EC 3.6.1.22, 3.6.1.9). Catalysed by ectonucleotide pyrophosphatase/phosphodiesterase family member 1/3: ENPP3, ENPP1; NAD+ diphosphatase: NUDT13, NUDT12.
* Nicotinamide D-ribonucleotide <=> NAD+. ATP + Nicotinamide D-ribonucleotide <=> Diphosphate + NAD+ (R00137, EC 2.7.7.1, 2.7.7.18). Catalysed by nicotinamide mononucleotide adenylyltransferase: NMNAT1, NMNAT3, NMNAT2.
* Nicotinamide D-ribonucleotide <=> Nicotinamide. Nicotinamide D-ribonucleotide + Diphosphate <=> Nicotinamide + 5-Phospho-alpha-D-ribose 1-diphosphate (R01271, EC 2.4.2.12). Catalysed by nicotinamide phosphoribosyltransferase: NAMPT (116759260).
* Nicotinamide-beta-riboside <=> Nicotinamide D-ribonucleotide. ATP + Nicotinamide-beta-riboside <=> ADP + Nicotinamide D-ribonucleotide (R02324, EC 2.7.1.22). Catalysed by nicotinamide/nicotinate riboside kinase: NMRK2, NMRK1.
* Bilirubin <=> Bilirubin beta-diglucuronide. 2 UDP-glucuronate + Bilirubin <=> 2 UDP + Bilirubin beta-diglucuronide (R02389, EC 2.4.1.17). Catalysed by glucuronosyltransferase: 116753975, 116754756, 116754758, 116757118.
* Bilirubin <=> Biliverdin. Bilirubin + NAD+ <=> Biliverdin + NADH + H+ (R02391, EC 1.3.1.24). Catalysed by biliverdin reductase: BLVRA (116759469); biliverdin reductase / flavin reductase: BLVRB (116743687).
* Bilirubin <=> Biliverdin. Bilirubin + NADP+ <=> Biliverdin + NADPH + H+ (R02393, EC 1.3.1.24). Catalysed by biliverdin reductase: BLVRA; biliverdin reductase / flavin reductase: BLVRB.
* Cysteamine <=> Hypotaurine. Cysteamine + Oxygen <=> Hypotaurine (R02467, EC 1.13.11.19). Catalysed by cysteamine dioxygenase: ADO (116741970).
* Deoxycytidine <=> Deoxyuridine. Deoxycytidine + H2O <=> Deoxyuridine + Ammonia (R02485, EC 3.5.4.5). Catalysed by cytidine deaminase: CDA.
* Deoxyuridine <=> dUMP. ATP + Deoxyuridine <=> ADP + dUMP (R02099, EC 2.7.1.21). Catalysed by thymidine kinase: TK2, TK1.
* Deoxyuridine <=> dUMP. dUMP + H2O <=> Deoxyuridine + Orthophosphate (R02102, EC 3.1.3.5, 3.1.3.89). Catalysed by 5'-nucleotidase: NT5C2, NT5C, NT5M, NT5C1A, NT5DC4, NT5C1B; 5'-deoxynucleotidase: HDDC2; 5'-nucleotidase: NT5E.
* Deoxyuridine <=> Uracil. Deoxyuridine + Orthophosphate <=> Uracil + 2-Deoxy-D-ribose 1-phosphate (R02484, EC 2.4.2.3, 2.4.2.1). Catalysed by uridine phosphorylase: UPP2, UPP1; purine-nucleoside phosphorylase: PNP.
* (R)-Lactaldehyde <=> Methylglyoxal. (R)-Lactaldehyde + NAD+ <=> Methylglyoxal + NADH + H+ (R02527, EC 1.1.1.79). Catalysed by glyoxylate/hydroxypyruvate reductase: GRHPR.
* (R)-S-Lactoylglutathione <=> Methylglyoxal. (R)-S-Lactoylglutathione <=> Glutathione + Methylglyoxal (R02530, EC 4.4.1.5). Catalysed by lactoylglutathione lyase: GLO1 (116761753).
* Prostaglandin F2alpha <=> Prostaglandin E2. Prostaglandin F2alpha + NADP+ <=> Prostaglandin E2 + NADPH + H+ (R02581, EC 1.1.1.184, 1.1.1.189). Catalysed by carbonyl reductase 1: 116753471; carbonyl reductase 2: 116746207; carbonyl reductase 3: 116753472.
* Prostaglandin E2 <=> Prostaglandin H2. Prostaglandin H2 <=> Prostaglandin E2 (R02265, EC 5.3.99.3). Catalysed by microsomal prostaglandin-E synthase 2: PTGES2 (116755989); microsomal prostaglandin-E synthase 1: PTGES (116755872); cytosolic prostaglandin-E synthase: PTGES3 (116760421).
* N-Trimethyl-2-aminoethylphosphonate <=> CMP-N-trimethyl-2-aminoethylphosphonate. CTP + N-Trimethyl-2-aminoethylphosphonate <=> Diphosphate + CMP-N-trimethyl-2-aminoethylphosphonate (R02590, EC 2.7.7.15). Catalysed by choline-phosphate cytidylyltransferase: PCYT1B, PCYT1A.
* CMP-N-trimethyl-2-aminoethylphosphonate <=> Diacylglyceryl-N-trimethyl-2-aminoethylphosphonate. CMP-N-trimethyl-2-aminoethylphosphonate + 1,2-Diacyl-sn-glycerol <=> CMP + Diacylglyceryl-N-trimethyl-2-aminoethylphosphonate (R04922, EC 2.7.8.2). Catalysed by diacylglycerol cholinephosphotransferase: CHPT1; choline/ethanolamine phosphotransferase: CEPT1.
* beta-D-Fructose 2,6-bisphosphate <=> beta-D-Fructose 6-phosphate. beta-D-Fructose 2,6-bisphosphate + H2O <=> beta-D-Fructose 6-phosphate + Orthophosphate (R02731, EC 3.1.3.46). Catalysed by 6-phosphofructo-2-kinase / fructose-2,6-biphosphatase 3: PFKFB3 (116747467); fructose-2,6-bisphosphatase: 116744524, TIGAR (116760916).
* beta-D-Fructose 6-phosphate <=> alpha-D-Glucose 6-phosphate. alpha-D-Glucose 6-phosphate <=> beta-D-Fructose 6-phosphate (R02740, EC 5.3.1.9). Catalysed by glucose-6-phosphate isomerase: GPI.
* 2-Deoxy-D-ribose 1-phosphate <=> 2-Deoxy-D-ribose 5-phosphate (R02749, EC 5.4.2.7). Catalysed by phosphoglucomutase / phosphopentomutase: PGM2.
* 2-Deoxy-D-ribose 5-phosphate <=> D-Glyceraldehyde 3-phosphate. 2-Deoxy-D-ribose 5-phosphate <=> D-Glyceraldehyde 3-phosphate + Acetaldehyde (R01066, EC 4.1.2.4). Catalysed by deoxyribose-phosphate aldolase: DERA (116760880).
* 2-Deoxy-D-ribose 5-phosphate <=> Deoxyribose. 2-Deoxy-D-ribose 5-phosphate + ADP <=> Deoxyribose + ATP (R02750, EC 2.7.1.15). Catalysed by ribokinase: RBKS.
* 3-Oxoacyl-[acyl-carrier protein] <=> (3R)-3-Hydroxyacyl-[acyl-carrier protein]. (3R)-3-Hydroxyacyl-[acyl-carrier protein] + NADP+ <=> 3-Oxoacyl-[acyl-carrier protein] + NADPH + H+ (R02767, EC 1.1.1.-). Catalysed by carbonyl reductase 4 / 3-oxoacyl-[acyl-carrier protein] reductase beta subunit: CBR4.
* (3R)-3-Hydroxyacyl-[acyl-carrier protein] <=> trans-2,3-Dehydroacyl-[acyl-carrier protein]. (3R)-3-Hydroxyacyl-[acyl-carrier protein] <=> trans-2,3-Dehydroacyl-[acyl-carrier protein] + H2O (R10208, EC 4.2.1.-). Catalysed by 3-hydroxyacyl-thioester dehydratase, animal type: HTD2.
* P1,P4-Bis(5'-xanthosyl) tetraphosphate <=> XTP. P1,P4-Bis(5'-xanthosyl) tetraphosphate + H2O <=> XTP + Xanthosine 5'-phosphate (R02805, EC 3.6.1.17). Catalysed by bis(5'-nucleosidyl)-tetraphosphatase: NUDT2.
* XTP <=> Xanthosine 5'-phosphate. XTP + H2O <=> Xanthosine 5'-phosphate + Diphosphate (R02720, EC 3.6.1.66). Catalysed by XTP/dITP diphosphohydrolase: ITPA.
* 21-Deoxycortisol <=> Cortisol. 21-Deoxycortisol + [Reduced NADPH---hemoprotein reductase] + Oxygen <=> Cortisol + [Oxidized NADPH---hemoprotein reductase] + H2O (R02838, EC 1.14.14.16). Catalysed by steroid 21-monooxygenase: 116762931.
* 5-Hydroxyindoleacetaldehyde <=> Serotonin. Serotonin + H2O + Oxygen <=> 5-Hydroxyindoleacetaldehyde + Ammonia + Hydrogen peroxide (R02908, EC 1.4.3.4). Catalysed by monoamine oxidase: MAOB, MAOA.
* Pantetheine <=> Pantetheine 4'-phosphate. ATP + Pantetheine <=> ADP + Pantetheine 4'-phosphate (R02971, EC 2.7.1.33). Catalysed by type II pantothenate kinase: PANK2, PANK1, PANK3.
* Pantetheine <=> Pantothenate. Pantetheine + H2O <=> Pantothenate + Cysteamine (R02973, EC 3.5.1.92). Catalysed by pantetheine hydrolase: VNN2 (116763260), VNN1 (116763733).
* Leukotriene B4 <=> Leukotriene A4. Leukotriene A4 + H2O <=> Leukotriene B4 (R03057, EC 3.3.2.6). Catalysed by leukotriene-A4 hydrolase: LTA4H (116760661).
* Leukotriene A4 <=> 5(S)-HPETE. 5(S)-HPETE <=> Leukotriene A4 + H2O (R03058, EC 1.13.11.34). Catalysed by arachidonate 5-lipoxygenase: ALOX5 (116741371).
* 5(S)-HPETE <=> Arachidonate. Arachidonate + Oxygen <=> 5(S)-HPETE (R01595, EC 1.13.11.34). Catalysed by arachidonate 5-lipoxygenase: ALOX5.
* 5(S)-HPETE <=> 5(S)-HETE. 2 Glutathione + 5(S)-HPETE <=> Glutathione disulfide + 5(S)-HETE + H2O (R07034, EC 1.11.1.12). Catalysed by phospholipid-hydroperoxide glutathione peroxidase: GPX4.
